Pathway: Polyketide sugar unit biosynthesis - Paenibacillus sp. URB8-2
KEGG pathway paub00523
Organism: Paenibacillus sp. URB8-2 (Prokaryotes > Bacteria > Bacilli > Paenibacillus)
Projected from a reference pathway through KEGG orthologs, so not all of it need apply to this organism.
Only part of this genome's gene assignments is listed here.
Class: Metabolism > Metabolism of terpenoids and polyketides

dTDP-L-Rha biosynthesis, Glc-1P => dTDP-L-Rha (module M00793, complete in this genome):
1. D-Glucose 1-phosphate => dTDP-glucose. dTTP + D-Glucose 1-phosphate <=> Diphosphate + dTDP-glucose (R02328, EC 2.7.7.24). Catalysed by glucose-1-phosphate thymidylyltransferase: PUR_40770, rfbA_1 (PUR_41120), rfbA_2 (PUR_46990).
2. dTDP-glucose => dTDP-4-oxo-6-deoxy-D-glucose. dTDP-glucose <=> dTDP-4-oxo-6-deoxy-D-glucose + H2O (R06513, EC 4.2.1.46). Catalysed by dTDP-glucose 4,6-dehydratase: PUR_46840.
3. dTDP-4-oxo-6-deoxy-D-glucose => dTDP-4-dehydro-beta-L-rhamnose. Reaction R06514.
4. dTDP-4-dehydro-beta-L-rhamnose => dTDP-L-rhamnose. dTDP-L-rhamnose + NADP+ <=> dTDP-4-dehydro-beta-L-rhamnose + NADPH + H+ (R02777, EC 1.1.1.133). Catalysed by dTDP-4-dehydrorhamnose reductase: PUR_40660, rbfD (PUR_46830).

Modules complete in this genome:
  dTDP-L-Rha biosynthesis, Glc-1P => dTDP-L-Rha (M00793)
